AGORA2 Lactobacillus plantarum subsp plantarum P 8: Glycerophospholipid metabolism
Organism: Lactobacillus plantarum subsp plantarum P 8
136 reactions and 64 genes.
Reactions are grouped by the subsystem they have in other AGORA2 strains.

1. 1,3-propanediol dehydrogenase, reversible, EC 1.1.1.202
   3-Hydroxypropanal + H+ + NADH <-> Propane-1,3-diol + NAD+  (cytoplasm)
   Genes: C7M33_RS03850 or LBP_RS12175 or LBP_RS12175 or C7M33_RS03850

2. 14-methyl-hexa-decanoyl-ACP[acyl-carrier-protein] transferase, EC 2.3.1.180
   14-methyl-hexa-decanoyl-ACP + CoA <-> acyl carrier protein + fa12coa,Anteiso-C17:0 CoA Anteisoheptadecanoyl-CoA  (cytoplasm)
   Genes: LBP_RS06250

3. 2-methylbutanoyl-CoA[acyl-carrier-protein] transferase, EC 2.3.1.180
   2-methylbutanoyl-CoA(4-) + acyl carrier protein <-> 2-methylbutanoyl-ACP,2-methylbutyryl-ACP + CoA  (cytoplasm)
   Genes: LBP_RS06250

4. 12-methyl-tetra-decanoyl-ACP[acyl-carrier-protein] transferase, EC 2.3.1.180
   12-methyl-tetra-decanoyl-ACP + CoA <-> acyl carrier protein + fa4coa,Anteiso-C15:0 CoA Anteisopentadecanoyl-CoA  (cytoplasm)
   Genes: LBP_RS06250

5. 2-methylpropionyl-CoA[acyl-carrier-protein] transferase, EC 2.3.1.180
   acyl carrier protein + isobutyryl-CoA(4-) <-> 2-methylpropionyl-ACP,isobutyryl-ACP + CoA  (cytoplasm)
   Genes: LBP_RS06250

6. 14-methyl-pentadecanoyl-ACP[acyl-carrier-protein] transferase, EC 2.3.1.180
   14-methyl-pentadecanoyl-ACP + CoA <-> acyl carrier protein + fa6coa,Iso-C16:0 CoA Isohexadecanoyl-CoA  (cytoplasm)
   Genes: LBP_RS06250

7. 15-methyl-hexa-decanoyl-ACP[acyl-carrier-protein] transferase, EC 2.3.1.180
   15-methyl-hexa-decanoyl-ACP + CoA <-> acyl carrier protein + fa11coa, Iso-C17:0 CoA Isoheptadecanoyl-CoA  (cytoplasm)
   Genes: LBP_RS06250

8. 13-methyl-tetra-decanoyl-ACP[acyl-carrier-protein] transferase, EC 2.3.1.180
   13-methyl-tetra-decanoyl-ACP + CoA <-> acyl carrier protein + fa3coa,Iso-C15:0 CoA Isopentadecanoyl-CoA  (cytoplasm)
   Genes: LBP_RS06250

9. 12-methyl-tridecanoyl-ACP[acyl-carrier-protein] transferase, EC 2.3.1.180
   12-methyl-tridecanoyl-ACP + CoA <-> acyl carrier protein + fa1coa,Iso-C14:0 CoA Isotetradecanoyl-CoA  (cytoplasm)
   Genes: LBP_RS06250

10. 3-methylbutanoyl-CoA[acyl-carrier-protein] transferase, EC 2.3.1.180
   acyl carrier protein + Isovaleryl-CoA <-> 3-methylbutanoyl-ACP,isovaleryl-ACP + CoA  (cytoplasm)
   Genes: LBP_RS06250

11. Malonyl CoAacyl carrier protein S malonyltransferase
   acyl carrier protein + Malonyl-CoA -> CoA + Malonyl-[acyl-carrier protein]  (cytoplasm)
   Genes: LBP_RS06250

12. hexadecanoyl-ACP[acyl-carrier-protein] transferase, EC 2.3.1.180
   CoA + Palmitoyl-ACP (n-C16:0ACP) <-> acyl carrier protein + Palmitoyl-CoA (n-C16:0CoA)  (cytoplasm)
   Genes: LBP_RS06250

13. stearyl-ACP[acyl-carrier-protein] transferase, EC 2.3.1.180
   CoA + Octadecanoyl-ACP (n-C18:0ACP) <-> acyl carrier protein + Stearoyl-CoA (n-C18:0CoA)  (cytoplasm)
   Genes: LBP_RS06250

14. tetradecanoyl-ACP[acyl-carrier-protein] transferase, EC 2.3.1.180
   CoA + Myristoyl-ACP (n-C14:0ACP) <-> acyl carrier protein + Tetradecanoyl-CoA (n-C14:0CoA)  (cytoplasm)
   Genes: LBP_RS06250

15. myristoyl-1-acylglycerol-3-phosphate O-acyltransferase, EC 2.3.1.51
   1-tetradecanoyl-sn-glycerol 3-phosphate + Tetradecanoyl-CoA (n-C14:0CoA) -> CoA + 1,2-ditetradecanoyl-sn-glycerol 3-phosphate  (cytoplasm)
   Genes: LBP_RS07835 or C7M33_RS14935

16. CDP-diacylglycerol synthetase (n-C14:0), EC 2.7.7.41
   CTP + H+ + 1,2-ditetradecanoyl-sn-glycerol 3-phosphate -> CDP-1,2-ditetradecanoylglycerol + Diphosphate  (cytoplasm)
   Genes: C7M33_RS14885 or LBP_RS07785

17. Phosphatidylglycerol synthase (n-C14:0), EC 2.7.8.5
   CDP-1,2-ditetradecanoylglycerol + Glycerol 3-phosphate -> CMP + H+ + Phosphatidylglycerophosphate (ditetradecanoyl, n-C14:0)  (cytoplasm)
   Genes: LBP_RS09265 or pgsA

18. phosphatidylglycerol phosphate phosphatase (n-C14:0), EC 3.1.3.27
   H2O + Phosphatidylglycerophosphate (ditetradecanoyl, n-C14:0) -> Phosphatidylglycerol (ditetradecanoyl, n-C14:0) + phosphate  (cytoplasm)
   Genes: WP_003645558.1

19. myristoyl-cardiolipin synthase, EC 2.7.8.-
   2 Phosphatidylglycerol (ditetradecanoyl, n-C14:0) <-> cardiolipin (tetratetradecanoyl, n-C14:0) + Glycerol  (cytoplasm)
   Genes: LBP_RS12995

20. palmitoyl-cardiolipin synthase, EC 2.7.8.-
   2 Phosphatidylglycerol (dihexadecanoyl, n-C16:0) <-> cardiolipin (tetrahexadecanoyl, n-C16:0) + Glycerol  (cytoplasm)
   Genes: LBP_RS12995

21. stearoyl-cardiolipin synthase, EC 2.7.8.-
   2 Phosphatidylglycerol (dioctadecanoyl, n-C18:0) <-> cardiolipin (tetraoctadecanoyl, n-C18:0) + Glycerol  (cytoplasm)
   Genes: LBP_RS12995

22. anteisopentadecanoyl-cardiolipin synthase, EC 2.7.8.-
   2 Phosphatidylglycerol (12-methyl-tetradecanoyl, anteiso-C15) <-> cardiolipin (12-methyl-tetradecanoyl, anteiso-C15) + Glycerol  (cytoplasm)
   Genes: LBP_RS12995

23. anteisoheptadecanoyl-cardiolipin synthase, EC 2.7.8.-
   2 Phosphatidylglycerol (14-methyl-hexadecanoyl, anteiso-C17) <-> cardiolipin (14-methyl-hexadecanoyl, anteiso-C17) + Glycerol  (cytoplasm)
   Genes: LBP_RS12995

24. isotetradecanoyl-cardiolipin synthase, EC 2.7.8.-
   2 Phosphatidylglycerol (12-methyltridecanoyl, iso-C14) <-> cardiolipin (12-methyl-tridecanoyl, iso-C14) + Glycerol  (cytoplasm)
   Genes: LBP_RS12995

25. isopentadecanoyl-cardiolipin synthase, EC 2.7.8.-
   2 Phosphatidylglycerol (13-methyltetradecanoyl, iso-C15) <-> cardiolipin (13-methyl-tetradecanoyl, iso-C15) + Glycerol  (cytoplasm)
   Genes: LBP_RS12995

26. isohexadecanoyl-cardiolipin synthase, EC 2.7.8.-
   2 Phosphatidylglycerol (14-methylpentadecanoyl, iso-C16) <-> cardiolipin (14-methyl-pentadecanoyl, iso-C16) + Glycerol  (cytoplasm)
   Genes: LBP_RS12995

27. isoheptadecanoyl-cardiolipin synthase, EC 2.7.8.-
   2 Phosphatidylglycerol (15-methyl-hexadecanoyl, iso-C17) <-> cardiolipin (15-methyl-hexadecanoyl, iso-C17) + Glycerol  (cytoplasm)
   Genes: LBP_RS12995

28. cardiolipin synthase
   2 Phosphatidylglycerol <-> cardiolipin + Glycerol  (cytoplasm)
   Genes: WP_003646392.1 or WP_003646391.1

29. Glycerol Kinase, EC 2.7.1.30
   ATP + Glycerol -> ADP + Glycerol 3-phosphate + H+  (cytoplasm)
   Genes: LBP_RS01560 or glpK or WP_003645802.1 or LBP_RS03080

30. glycerol-3-phosphate acyltransferase (C12:0), EC 2.3.1.15
   Dodecanoyl-ACP (n-C12:0ACP) + Glycerol 3-phosphate -> 1-acyl-sn-glycerol 3-phosphate(2-) + acyl carrier protein  (cytoplasm)
   Genes: WP_024272607.1 or (LBP_RS06070 and LBP_RS06935)

31. 1-tetradecanoyl-sn-glycerol 3-phosphate O-acyltransferase (n-C12:0), EC 2.3.1.51
   1-acyl-sn-glycerol 3-phosphate(2-) + Dodecanoyl-ACP (n-C12:0ACP) -> acyl carrier protein + 1,2-didodecanoyl-sn-glycerol 3-phosphate  (cytoplasm)
   Genes: LBP_RS07835 or C7M33_RS14935

32. CDP-diacylglycerol synthetase (n-C12:0), EC 2.7.7.41
   CTP + H+ + 1,2-didodecanoyl-sn-glycerol 3-phosphate -> CDP-1,2-didodecanoylglycerol + Diphosphate  (cytoplasm)
   Genes: C7M33_RS14885 or LBP_RS07785

33. Phosphatidylglycerol synthase (n-C12:0), EC 2.7.8.5
   CDP-1,2-didodecanoylglycerol + Glycerol 3-phosphate -> CMP + H+ + Phosphatidylglycerophosphate (didodecanoyl, n-C12:0)  (cytoplasm)
   Genes: pgsA or LBP_RS09265

34. phosphatidylglycerol phosphate phosphatase (n-C14:0), EC 3.1.3.27
   H2O + Phosphatidylglycerophosphate (didodecanoyl, n-C12:0) -> Phosphatidylglycerol (didodecanoyl, n-C12:0) + phosphate  (cytoplasm)
   Genes: WP_003645558.1

35. glycerol-3-phosphate acyltransferase (C14:0), EC 2.3.1.15
   Glycerol 3-phosphate + Myristoyl-ACP (n-C14:0ACP) -> 1-tetradecanoyl-sn-glycerol 3-phosphate + acyl carrier protein  (cytoplasm)
   Genes: WP_024272607.1 or (LBP_RS06070 and LBP_RS06935)

36. 1-tetradecanoyl-sn-glycerol 3-phosphate O-acyltransferase (n-C14:0), EC 2.3.1.51
   1-tetradecanoyl-sn-glycerol 3-phosphate + Myristoyl-ACP (n-C14:0ACP) -> acyl carrier protein + 1,2-ditetradecanoyl-sn-glycerol 3-phosphate  (cytoplasm)
   Genes: C7M33_RS14935 or LBP_RS07835

37. glycerol-3-phosphate acyltransferase (C14:1), EC 2.3.1.15
   Glycerol 3-phosphate + cis-tetradec-7-enoyl-[acyl-carrier protein] (n-C14:1) -> 1-tetradec-7-enoyl-sn-glycerol 3-phosphate + acyl carrier protein  (cytoplasm)
   Genes: WP_024272607.1 or (LBP_RS06070 and LBP_RS06935)

38. 1-tetradec-7-enoyl-sn-glycerol 3-phosphate O-acyltransferase (n-C14:1), EC 2.3.1.51
   1-tetradec-7-enoyl-sn-glycerol 3-phosphate + cis-tetradec-7-enoyl-[acyl-carrier protein] (n-C14:1) -> acyl carrier protein + 1,2-ditetradec-7-enoyl-sn-glycerol 3-phosphate  (cytoplasm)
   Genes: C7M33_RS14935 or LBP_RS07835

39. CDP-diacylglycerol synthetase (n-C14:1), EC 2.7.7.41
   CTP + H+ + 1,2-ditetradec-7-enoyl-sn-glycerol 3-phosphate -> CDP-1,2-ditetradec-7-enoylglycerol + Diphosphate  (cytoplasm)
   Genes: C7M33_RS14885 or LBP_RS07785

40. Phosphatidylglycerol synthase (n-C14:1), EC 2.7.8.5
   CDP-1,2-ditetradec-7-enoylglycerol + Glycerol 3-phosphate -> CMP + H+ + Phosphatidylglycerophosphate (ditetradec-7-enoyl, n-C14:1)  (cytoplasm)
   Genes: LBP_RS09265 or pgsA

41. phosphatidylglycerol phosphate phosphatase (n-C14:1), EC 3.1.3.27
   H2O + Phosphatidylglycerophosphate (ditetradec-7-enoyl, n-C14:1) -> Phosphatidylglycerol (ditetradec-7-enoyl, n-C14:1) + phosphate  (cytoplasm)
   Genes: WP_003645558.1

42. glycerol-3-phosphate acyltransferase (C16:0), EC 2.3.1.15
   Glycerol 3-phosphate + Palmitoyl-ACP (n-C16:0ACP) -> 1-hexadecanoyl-sn-glycerol 3-phosphate + acyl carrier protein  (cytoplasm)
   Genes: WP_024272607.1 or (LBP_RS06935 and LBP_RS06070)

43. palmitoyl-1-acylglycerol-3-phosphate O-acyltransferase, EC 2.3.1.51
   1-hexadecanoyl-sn-glycerol 3-phosphate + Palmitoyl-CoA (n-C16:0CoA) -> CoA + 1,2-dihexadecanoyl-sn-glycerol 3-phosphate  (cytoplasm)
   Genes: C7M33_RS14935 or LBP_RS07835

44. CDP-diacylglycerol synthetase (n-C16:0), EC 2.7.7.41
   CTP + H+ + 1,2-dihexadecanoyl-sn-glycerol 3-phosphate -> CDP-1,2-dihexadecanoylglycerol + Diphosphate  (cytoplasm)
   Genes: LBP_RS07785 or C7M33_RS14885

45. Phosphatidylglycerol synthase (n-C16:0), EC 2.7.8.5
   CDP-1,2-dihexadecanoylglycerol + Glycerol 3-phosphate -> CMP + H+ + Phosphatidylglycerophosphate (dihexadecanoyl, n-C16:0)  (cytoplasm)
   Genes: LBP_RS09265 or pgsA

46. phosphatidylglycerol phosphate phosphatase (n-C16:0), EC 3.1.3.27
   H2O + Phosphatidylglycerophosphate (dihexadecanoyl, n-C16:0) -> Phosphatidylglycerol (dihexadecanoyl, n-C16:0) + phosphate  (cytoplasm)
   Genes: WP_003645558.1

47. 1-hexadecanoyl-sn-glycerol 3-phosphate O-acyltransferase (n-C16:0), EC 2.3.1.51
   1-hexadecanoyl-sn-glycerol 3-phosphate + Palmitoyl-ACP (n-C16:0ACP) -> acyl carrier protein + 1,2-dihexadecanoyl-sn-glycerol 3-phosphate  (cytoplasm)
   Genes: C7M33_RS14935 or LBP_RS07835

48. glycerol-3-phosphate acyltransferase (C16:1), EC 2.3.1.15
   Glycerol 3-phosphate + cis-hexadec-9-enoyl-[acyl-carrier protein] (n-C16:1) -> 1-hexadec-9-enoyl-sn-glycerol 3-phosphate + acyl carrier protein  (cytoplasm)
   Genes: WP_024272607.1 or (LBP_RS06935 and LBP_RS06070)

49. 1-hexadec-7-enoyl-sn-glycerol 3-phosphate O-acyltransferase (n-C16:1), EC 2.3.1.51
   1-hexadec-9-enoyl-sn-glycerol 3-phosphate + cis-hexadec-9-enoyl-[acyl-carrier protein] (n-C16:1) -> acyl carrier protein + 1,2-dihexadec-9-enoyl-sn-glycerol 3-phosphate  (cytoplasm)
   Genes: LBP_RS07835 or C7M33_RS14935

50. CDP-diacylglycerol synthetase (n-C16:1), EC 2.7.7.41
   CTP + H+ + 1,2-dihexadec-9-enoyl-sn-glycerol 3-phosphate -> CDP-1,2-dihexadec-9-enoylglycerol + Diphosphate  (cytoplasm)
   Genes: LBP_RS07785 or C7M33_RS14885

51. Phosphatidylglycerol synthase (n-C16:1), EC 2.7.8.5
   CDP-1,2-dihexadec-9-enoylglycerol + Glycerol 3-phosphate -> CMP + H+ + Phosphatidylglycerophosphate (dihexadec-9-enoyl, n-C16:1)  (cytoplasm)
   Genes: pgsA or LBP_RS09265

52. phosphatidylglycerol phosphate phosphatase (n-C16:1), EC 3.1.3.27
   H2O + Phosphatidylglycerophosphate (dihexadec-9-enoyl, n-C16:1) -> Phosphatidylglycerol (dihexadec-9-enoyl, n-C16:1) + phosphate  (cytoplasm)
   Genes: WP_003645558.1

53. glycerol-3-phosphate acyltransferase (C18:0), EC 2.3.1.15
   Glycerol 3-phosphate + Octadecanoyl-ACP (n-C18:0ACP) -> 1-octadecanoyl-sn-glycerol 3-phosphate + acyl carrier protein  (cytoplasm)
   Genes: WP_024272607.1 or (LBP_RS06935 and LBP_RS06070)

54. stearoyl-1-acylglycerol-3-phosphate O-acyltransferase, EC 2.3.1.51
   1-octadecanoyl-sn-glycerol 3-phosphate + Stearoyl-CoA (n-C18:0CoA) -> CoA + 1,2-dioctadecanoyl-sn-glycerol 3-phosphate  (cytoplasm)
   Genes: C7M33_RS14935 or LBP_RS07835

55. CDP-diacylglycerol synthetase (n-C18:0), EC 2.7.7.41
   CTP + H+ + 1,2-dioctadecanoyl-sn-glycerol 3-phosphate -> CDP-1,2-dioctadecanoylglycerol + Diphosphate  (cytoplasm)
   Genes: C7M33_RS14885 or LBP_RS07785

56. Phosphatidylglycerol synthase (n-C18:0), EC 2.7.8.5
   CDP-1,2-dioctadecanoylglycerol + Glycerol 3-phosphate -> CMP + H+ + Phosphatidylglycerophosphate (dioctadecanoyl, n-C18:0)  (cytoplasm)
   Genes: pgsA or LBP_RS09265

57. phosphatidylglycerol phosphate phosphatase (n-C18:0), EC 3.1.3.27
   H2O + Phosphatidylglycerophosphate (dioctadecanoyl, n-C18:0) -> Phosphatidylglycerol (dioctadecanoyl, n-C18:0) + phosphate  (cytoplasm)
   Genes: WP_003645558.1

58. Phosphatidylserine syntase (n-C18:0), EC 2.7.8.8
   CDP-1,2-dioctadecanoylglycerol + L-serine -> CMP + H+ + phosphatidylserine (dioctadecanoyl, n-C18:0)  (cytoplasm)

59. Phosphatidylserine decarboxylase (n-C18:0), EC 4.1.1.65
   H+ + phosphatidylserine (dioctadecanoyl, n-C18:0) -> CO2 + phosphatidylethanolamine (dioctadecanoyl, n-C18:0)  (cytoplasm)

60. 1-octadecanoyl-sn-glycerol 3-phosphate O-acyltransferase (n-C18:0), EC 2.3.1.51
   1-octadecanoyl-sn-glycerol 3-phosphate + Octadecanoyl-ACP (n-C18:0ACP) -> acyl carrier protein + 1,2-dioctadecanoyl-sn-glycerol 3-phosphate  (cytoplasm)
   Genes: LBP_RS07835 or C7M33_RS14935

61. glycerol-3-phosphate acyltransferase (C18:1), EC 2.3.1.15
   Glycerol 3-phosphate + cis-octadec-11-enoyl-[acyl-carrier protein] (n-C18:1) -> 1-octadec-11-enoyl-sn-glycerol 3-phosphate + acyl carrier protein  (cytoplasm)
   Genes: WP_024272607.1 or (LBP_RS06070 and LBP_RS06935)

62. 1-octadec-7-enoyl-sn-glycerol 3-phosphate O-acyltransferase (n-C18:1), EC 2.3.1.51
   1-octadec-11-enoyl-sn-glycerol 3-phosphate + cis-octadec-11-enoyl-[acyl-carrier protein] (n-C18:1) -> acyl carrier protein + 1,2-dioctadec-11-enoyl-sn-glycerol 3-phosphate  (cytoplasm)
   Genes: LBP_RS07835 or C7M33_RS14935

63. CDP-diacylglycerol synthetase (n-C18:1), EC 2.7.7.41
   CTP + H+ + 1,2-dioctadec-11-enoyl-sn-glycerol 3-phosphate -> CDP-1,2-dioctadec-11-enoylglycerol + Diphosphate  (cytoplasm)
   Genes: C7M33_RS14885 or LBP_RS07785

64. Phosphatidylglycerol synthase (n-C18:1), EC 2.7.8.5
   CDP-1,2-dioctadec-11-enoylglycerol + Glycerol 3-phosphate -> CMP + H+ + Phosphatidylglycerophosphate (dioctadec-11-enoyl, n-C18:1)  (cytoplasm)
   Genes: pgsA or LBP_RS09265

65. phosphatidylglycerol phosphate phosphatase (n-C18:1), EC 3.1.3.27
   H2O + Phosphatidylglycerophosphate (dioctadec-11-enoyl, n-C18:1) -> Phosphatidylglycerol (dioctadec-11-enoyl, n-C18:1) + phosphate  (cytoplasm)
   Genes: WP_003645558.1

66. anteisopentadecanoyl-glycerol-3-phosphate O-acyltransferase, EC 2.3.1.15
   fa4coa,Anteiso-C15:0 CoA Anteisopentadecanoyl-CoA + Glycerol 3-phosphate + H+ -> 1-anteisopentadecanoyl-sn-glycerol 3-phosphate (12-methyl-tetradecanoyl, anteiso-C15) + CoA  (cytoplasm)
   Genes: WP_024272607.1 or (LBP_RS06935 and LBP_RS06070)

67. anteisopentadecanoyl-1-acylglycerol-3-phosphate O-acyltransferase, EC 2.3.1.51
   1-anteisopentadecanoyl-sn-glycerol 3-phosphate (12-methyl-tetradecanoyl, anteiso-C15) + fa4coa,Anteiso-C15:0 CoA Anteisopentadecanoyl-CoA -> CoA + H+ + 1,2-dianteisopentadecanoyl-sn-glycerol 3-phosphate (12-methyl-tetradecanoyl, anteiso-C15)  (cytoplasm)
   Genes: C7M33_RS14935 or LBP_RS07835

68. anteisopentadecanoyl-phosphatidate cytidylyltransferase, EC 2.7.7.41
   CTP + H+ + 1,2-dianteisopentadecanoyl-sn-glycerol 3-phosphate (12-methyl-tetradecanoyl, anteiso-C15) -> CDP-1,2-dianteisopentadecanoylglycerol (12-methyl-tetradecanoyl, anteiso-C15) + Diphosphate  (cytoplasm)
   Genes: C7M33_RS14885 or LBP_RS07785

69. anteisopentadecanoyl-CDPdiacylglycerolsn-glycerol-3-phosphate 3-phosphatidyltransferase, EC 2.7.8.5
   CDP-1,2-dianteisopentadecanoylglycerol (12-methyl-tetradecanoyl, anteiso-C15) + Glycerol 3-phosphate -> CMP + H+ + Phosphatidylglycerophosphate (12-methyl-tetradecanoyl, anteiso-C15)  (cytoplasm)
   Genes: LBP_RS09265 or pgsA

70. anteisopentadecanoyl-Phosphatidylglycerophosphate phosphohydrolase, EC 3.1.3.27
   H2O + Phosphatidylglycerophosphate (12-methyl-tetradecanoyl, anteiso-C15) -> Phosphatidylglycerol (12-methyl-tetradecanoyl, anteiso-C15) + phosphate  (cytoplasm)
   Genes: WP_003645558.1

71. anteisoheptadecanoyl-glycerol-3-phosphate O-acyltransferase, EC 2.3.1.15
   fa12coa,Anteiso-C17:0 CoA Anteisoheptadecanoyl-CoA + Glycerol 3-phosphate -> 1-anteisoheptadecanoyl-sn-glycerol 3-phosphate (14-methyl-hexadecanoyl, anteiso-C17) + CoA  (cytoplasm)
   Genes: WP_024272607.1 or (LBP_RS06935 and LBP_RS06070)

72. anteisoheptadecanoyl-1-acylglycerol-3-phosphate O-acyltransferase, EC 2.3.1.51
   1-anteisoheptadecanoyl-sn-glycerol 3-phosphate (14-methyl-hexadecanoyl, anteiso-C17) + fa12coa,Anteiso-C17:0 CoA Anteisoheptadecanoyl-CoA -> CoA + 1,2-dianteisoheptadecanoyl-sn-glycerol 3-phosphate (14-methyl-hexadecanoyl, anteiso-C17)  (cytoplasm)
   Genes: LBP_RS07835 or C7M33_RS14935

73. anteisoheptadecanoyl-phosphatidate cytidylyltransferase, EC 2.7.7.41
   CTP + H+ + 1,2-dianteisoheptadecanoyl-sn-glycerol 3-phosphate (14-methyl-hexadecanoyl, anteiso-C17) -> CDP-1,2-dianteisoheptadecanoylglycerol (14-methyl-hexadecanoyl, anteiso-C17) + Diphosphate  (cytoplasm)
   Genes: C7M33_RS14885 or LBP_RS07785

74. anteisoheptadecanoyl-CDPdiacylglycerolsn-glycerol-3-phosphate 3-phosphatidyltransferase, EC 2.7.8.5
   CDP-1,2-dianteisoheptadecanoylglycerol (14-methyl-hexadecanoyl, anteiso-C17) + Glycerol 3-phosphate -> CMP + H+ + Phosphatidylglycerophosphate (14-methyl-hexadecanoyl, anteiso-C17)  (cytoplasm)
   Genes: LBP_RS09265 or pgsA

75. anteisoheptadecanoyl-Phosphatidylglycerophosphate phosphohydrolase, EC 3.1.3.27
   H2O + Phosphatidylglycerophosphate (14-methyl-hexadecanoyl, anteiso-C17) -> Phosphatidylglycerol (14-methyl-hexadecanoyl, anteiso-C17) + phosphate  (cytoplasm)
   Genes: WP_003645558.1

76. anteisoheptadecanoyl-CDPdiacylglycerol-serine O-phosphatidyltransferase, EC 2.7.8.8
   CDP-1,2-dianteisoheptadecanoylglycerol (14-methyl-hexadecanoyl, anteiso-C17) + L-serine -> CMP + H+ + Phosphatidylserine (14-methyl-hexadecanoyl, anteiso-C17)  (cytoplasm)

77. anteisoheptadecanoyl-phosphatidylserine decarboxylase, EC 4.1.1.65
   H+ + Phosphatidylserine (14-methyl-hexadecanoyl, anteiso-C17) -> CO2 + Phosphatidylethanolamine (14-methyl-hexadecanoyl, anteiso-C17)  (cytoplasm)

78. isotetradecanoyl-glycerol-3-phosphate O-acyltransferase, EC 2.3.1.15
   Glycerol 3-phosphate + H+ + fa1coa,Iso-C14:0 CoA Isotetradecanoyl-CoA -> 1-isotetradecanoyl-sn-glycerol 3-phosphate (12-methyl-tridecanoyl, iso-C14) + CoA  (cytoplasm)
   Genes: WP_024272607.1 or (LBP_RS06070 and LBP_RS06935)

79. isotetradecanoyl-1-acylglycerol-3-phosphate O-acyltransferase, EC 2.3.1.51
   1-isotetradecanoyl-sn-glycerol 3-phosphate (12-methyl-tridecanoyl, iso-C14) + fa1coa,Iso-C14:0 CoA Isotetradecanoyl-CoA -> CoA + H+ + 1,2-diisotetradecanoyl-sn-glycerol 3-phosphate (12-methyl-tridecanoyl, iso-C14)  (cytoplasm)
   Genes: C7M33_RS14935 or LBP_RS07835

80. isotetradecanoyl-phosphatidate cytidylyltransferase, EC 2.7.7.41
   CTP + H+ + 1,2-diisotetradecanoyl-sn-glycerol 3-phosphate (12-methyl-tridecanoyl, iso-C14) -> CDP-1,2-diisotetradecanoylglycerol (12-methyl-tridecanoyl, iso-C14) + Diphosphate  (cytoplasm)
   Genes: C7M33_RS14885 or LBP_RS07785

81. isotetradecanoyl-CDPdiacylglycerolsn-glycerol-3-phosphate 3-phosphatidyltransferase, EC 2.7.8.5
   CDP-1,2-diisotetradecanoylglycerol (12-methyl-tridecanoyl, iso-C14) + Glycerol 3-phosphate -> CMP + H+ + Phosphatidylglycerophosphate (12-methyltridecanoyl, iso-C14)  (cytoplasm)
   Genes: pgsA or LBP_RS09265

82. isotetradecanoyl-Phosphatidylglycerophosphate phosphohydrolase, EC 3.1.3.27
   H2O + Phosphatidylglycerophosphate (12-methyltridecanoyl, iso-C14) -> Phosphatidylglycerol (12-methyltridecanoyl, iso-C14) + phosphate  (cytoplasm)
   Genes: WP_003645558.1

83. isopentadecanoyl-glycerol-3-phosphate O-acyltransferase, EC 2.3.1.15
   Glycerol 3-phosphate + H+ + fa3coa,Iso-C15:0 CoA Isopentadecanoyl-CoA -> 1-isopentadecanoyl-sn-glycerol 3-phosphate (13-methyl-tetradecanoyl, iso-C15) + CoA  (cytoplasm)
   Genes: WP_024272607.1 or (LBP_RS06070 and LBP_RS06935)

84. isopentadecanoyl-1-acylglycerol-3-phosphate O-acyltransferase, EC 2.3.1.51
   1-isopentadecanoyl-sn-glycerol 3-phosphate (13-methyl-tetradecanoyl, iso-C15) + fa3coa,Iso-C15:0 CoA Isopentadecanoyl-CoA -> CoA + H+ + 1,2-diisopentadecanoyl-sn-glycerol 3-phosphate (13-methyl-tetradecanoyl, iso-C15)  (cytoplasm)
   Genes: LBP_RS07835 or C7M33_RS14935

85. isopentadecanoyl-phosphatidate cytidylyltransferase, EC 2.7.7.41
   CTP + H+ + 1,2-diisopentadecanoyl-sn-glycerol 3-phosphate (13-methyl-tetradecanoyl, iso-C15) -> CDP-1,2-diisopentadecanoylglycerol (13-methyl-tetradecanoyl, iso-C15) + Diphosphate  (cytoplasm)
   Genes: LBP_RS07785 or C7M33_RS14885

86. isopentadecanoyl-CDPdiacylglycerolsn-glycerol-3-phosphate 3-phosphatidyltransferase, EC 2.7.8.5
   CDP-1,2-diisopentadecanoylglycerol (13-methyl-tetradecanoyl, iso-C15) + Glycerol 3-phosphate -> CMP + H+ + Phosphatidylglycerophosphate (13-methyltetradecanoyl, iso-C15)  (cytoplasm)
   Genes: pgsA or LBP_RS09265

87. isopentadecanoyl-Phosphatidylglycerophosphate phosphohydrolase, EC 3.1.3.27
   H2O + Phosphatidylglycerophosphate (13-methyltetradecanoyl, iso-C15) -> Phosphatidylglycerol (13-methyltetradecanoyl, iso-C15) + phosphate  (cytoplasm)
   Genes: WP_003645558.1

88. isohexadecanoyl-glycerol-3-phosphate O-acyltransferase, EC 2.3.1.15
   Glycerol 3-phosphate + H+ + fa6coa,Iso-C16:0 CoA Isohexadecanoyl-CoA -> 1-isohexadecanoyl-sn-glycerol 3-phosphate (14-methyl-pentadecanoyl, iso-C16) + CoA  (cytoplasm)
   Genes: WP_024272607.1 or (LBP_RS06935 and LBP_RS06070)

89. isohexadecanoyl-1-acylglycerol-3-phosphate O-acyltransferase, EC 2.3.1.51
   1-isohexadecanoyl-sn-glycerol 3-phosphate (14-methyl-pentadecanoyl, iso-C16) + fa6coa,Iso-C16:0 CoA Isohexadecanoyl-CoA -> CoA + H+ + 1,2-diisohexadecanoyl-sn-glycerol 3-phosphate (14-methyl-pentadecanoyl, iso-C16)  (cytoplasm)
   Genes: LBP_RS07835 or C7M33_RS14935

90. isohexadecanoyl-phosphatidate cytidylyltransferase, EC 2.7.7.41
   CTP + H+ + 1,2-diisohexadecanoyl-sn-glycerol 3-phosphate (14-methyl-pentadecanoyl, iso-C16) -> CDP-1,2-diisohexadecanoylglycerol (14-methyl-pentadecanoyl, iso-C16) + Diphosphate  (cytoplasm)
   Genes: C7M33_RS14885 or LBP_RS07785

91. isohexadecanoyl-CDPdiacylglycerolsn-glycerol-3-phosphate 3-phosphatidyltransferase, EC 2.7.8.5
   CDP-1,2-diisohexadecanoylglycerol (14-methyl-pentadecanoyl, iso-C16) + Glycerol 3-phosphate -> CMP + H+ + Phosphatidylglycerophosphate (14-methylpentadecanoyl, iso-C16)  (cytoplasm)
   Genes: LBP_RS09265 or pgsA

92. isohexadecanoyl-Phosphatidylglycerophosphate phosphohydrolase, EC 3.1.3.27
   H2O + Phosphatidylglycerophosphate (14-methylpentadecanoyl, iso-C16) -> Phosphatidylglycerol (14-methylpentadecanoyl, iso-C16) + phosphate  (cytoplasm)
   Genes: WP_003645558.1

93. isoheptadecanoyl-glycerol-3-phosphate O-acyltransferase, EC 2.3.1.15
   Glycerol 3-phosphate + fa11coa, Iso-C17:0 CoA Isoheptadecanoyl-CoA -> 1-isoheptadecanoyl-sn-glycerol 3-phosphate (15-methyl-hexadecanoyl, iso-C17) + CoA  (cytoplasm)
   Genes: WP_024272607.1 or (LBP_RS06935 and LBP_RS06070)

94. isoheptadecanoyl-1-acylglycerol-3-phosphate O-acyltransferase, EC 2.3.1.51
   1-isoheptadecanoyl-sn-glycerol 3-phosphate (15-methyl-hexadecanoyl, iso-C17) + fa11coa, Iso-C17:0 CoA Isoheptadecanoyl-CoA -> CoA + 1,2-diisoheptadecanoyl-sn-glycerol 3-phosphate (15-methyl-hexadecanoyl, iso-C17)  (cytoplasm)
   Genes: LBP_RS07835 or C7M33_RS14935

95. isoheptadecanoyl-phosphatidate cytidylyltransferase, EC 2.7.7.41
   CTP + H+ + 1,2-diisoheptadecanoyl-sn-glycerol 3-phosphate (15-methyl-hexadecanoyl, iso-C17) -> CDP-1,2-diisoheptadecanoylglycerol (15-methyl-hexadecanoyl, iso-C17) + Diphosphate  (cytoplasm)
   Genes: LBP_RS07785 or C7M33_RS14885

96. isoheptadecanoyl-CDPdiacylglycerolsn-glycerol-3-phosphate 3-phosphatidyltransferase, EC 2.7.8.5
   CDP-1,2-diisoheptadecanoylglycerol (15-methyl-hexadecanoyl, iso-C17) + Glycerol 3-phosphate -> CMP + H+ + Phosphatidylglycerophosphate (15-methyl-hexadecanoyl, iso-C17)  (cytoplasm)
   Genes: pgsA or LBP_RS09265

97. isoheptadecanoyl-Phosphatidylglycerophosphate phosphohydrolase, EC 3.1.3.27
   H2O + Phosphatidylglycerophosphate (15-methyl-hexadecanoyl, iso-C17) -> Phosphatidylglycerol (15-methyl-hexadecanoyl, iso-C17) + phosphate  (cytoplasm)
   Genes: WP_003645558.1

98. isoheptadecanoyl-CDPdiacylglycerol-serine O-phosphatidyltransferase, EC 2.7.8.8
   CDP-1,2-diisoheptadecanoylglycerol (15-methyl-hexadecanoyl, iso-C17) + L-serine -> CMP + H+ + Phosphatidylserine (15-methyl-hexadecanoyl, iso-C17)  (cytoplasm)

99. isoheptadecanoyl-phosphatidylserine decarboxylase, EC 4.1.1.65
   H+ + Phosphatidylserine (15-methyl-hexadecanoyl, iso-C17) -> CO2 + Phosphatidylethanolamine (15-methyl-hexadecanoyl, iso-C17)  (cytoplasm)

100. glycerol-3-phosphate cytidylyltransferase, EC 2.7.7.39
   CTP + Glycerol 3-phosphate + H+ -> CDPglycerol + Diphosphate  (cytoplasm)
   Genes: tagD or LBP_RS04595 or LBP_RS01095 or tagD

101. Glycerol-3-Phosphate Dehydrogenase (NAD), EC 1.1.1.94
   Glycerol 3-phosphate + NAD+ <-> Dihydroxyacetone phosphate + H+ + NADH  (cytoplasm)
   Genes: LBP_RS02740 or LBP_RS02740

102. Alkaline Phosphatase, EC 3.1.3.1
   Dihydroxyacetone phosphate + H2O -> glycerone + phosphate  (cytoplasm)
   Genes: WP_003641685.1

103. Acyl-CoA:glycerone-phosphate O-acyltransferase
   Acyl coenzyme A + Dihydroxyacetone phosphate <-> 1-acylglycerone 3-phosphate(2-) + CoA + H+  (cytoplasm)
   Genes: WP_015380668.1 or LBP_RS10245

104. glycerol-3-phosphate dehydrogenase (NADP), EC 1.1.1.94
   Glycerol 3-phosphate + NADP+ -> Dihydroxyacetone phosphate + H+ + NADPH  (cytoplasm)
   Genes: LBP_RS02740 or LBP_RS02740

105. glycerol-3-phosphate dehydrogenase (ubiquinone-8), EC 1.1.99.5
   Glycerol 3-phosphate + Ubiquinone-8 -> Dihydroxyacetone phosphate + Ubiquinol-8  (cytoplasm)
   Genes: WP_041142673.1 or WP_015639932.1

106. glycerol 3 phosphate dehydrogenase FAD, EC 1.1.5.3
   FAD + Glycerol 3-phosphate -> Dihydroxyacetone phosphate + FADH2  (cytoplasm)
   Genes: WP_041142673.1 or WP_015639932.1

107. glycerol 3 phosphate oxidase, EC 1.1.3.21
   Glycerol 3-phosphate + O2 -> Dihydroxyacetone phosphate + Hydrogen peroxide  (cytoplasm)
   Genes: LBP_RS01565

108. Glycerophosphodiester glycerophosphohydrolase
   Glycerophosphodiester + H2O <-> Glycerol 3-phosphate + H+ + alcohol  (cytoplasm)
   Genes: WP_003645412.1 or WP_003646577.1

109. N-Acyl-L-amino-acid amidohydrolase
   N-Acyl-L-amino acid + H2O <-> R total + H+ + L-2-Amino acid  (cytoplasm)
   Genes: WP_003646017.1 or WP_015640878.1

110. apolipoprotein N acyl transferase, EC 2.3.1.-
   Acetyl-CoA + H2O + 2,3,4,5-Tetrahydrodipicolinate <-> N Acetyl L 2 amino 6 oxopimelate + CoA  (cytoplasm)
   Genes: 767468.48.2198.peg or 767468.48.977.peg

111. CTP:D-fructose-6-phosphate 1-phosphotransferase
   CTP + D-Fructose 6-phosphate <-> CDP + D-Fructose 1,6-bisphosphate + H+  (cytoplasm)
   Genes: LBP_RS04975 or LBP_RS03830

112. diacylglycerol kinase (n-C12:0), EC 2.7.1.107
   1,2-Diacyl-sn-glycerol (didodecanoyl, n-C12:0) + ATP -> ADP + H+ + 1,2-didodecanoyl-sn-glycerol 3-phosphate  (cytoplasm)
   Genes: WP_003645924.1 or LBP_RS07505 or C7M33_RS11030

113. diacylglycerol kinase (n-C14:0), EC 2.7.1.107
   1,2-Diacyl-sn-glycerol (ditetradecanoyl, n-C14:0) + ATP -> ADP + H+ + 1,2-ditetradecanoyl-sn-glycerol 3-phosphate  (cytoplasm)
   Genes: LBP_RS07505 or C7M33_RS11030 or WP_003645924.1

114. diacylglycerol kinase (n-C14:1), EC 2.7.1.107
   1,2-Diacyl-sn-glycerol (ditetradec-7-enoyl, n-C14:1) + ATP -> ADP + H+ + 1,2-ditetradec-7-enoyl-sn-glycerol 3-phosphate  (cytoplasm)
   Genes: C7M33_RS11030 or LBP_RS07505 or WP_003645924.1

115. diacylglycerol kinase (n-C16:0), EC 2.7.1.107
   1,2-Diacyl-sn-glycerol (dihexadecanoyl, n-C16:0) + ATP -> ADP + H+ + 1,2-dihexadecanoyl-sn-glycerol 3-phosphate  (cytoplasm)
   Genes: WP_003645924.1 or C7M33_RS11030 or LBP_RS07505

116. diacylglycerol kinase (n-C16:1), EC 2.7.1.107
   1,2-Diacyl-sn-glycerol (dihexadec-9-enoyl, n-C16:1) + ATP -> ADP + H+ + 1,2-dihexadec-9-enoyl-sn-glycerol 3-phosphate  (cytoplasm)
   Genes: WP_003645924.1 or C7M33_RS11030 or LBP_RS07505

117. diacylglycerol kinase (n-C18:0), EC 2.7.1.107
   1,2-Diacyl-sn-glycerol (dioctadecanoyl, n-C18:0) + ATP -> ADP + H+ + 1,2-dioctadecanoyl-sn-glycerol 3-phosphate  (cytoplasm)
   Genes: LBP_RS07505 or C7M33_RS11030 or WP_003645924.1

118. diacylglycerol kinase (n-C18:1), EC 2.7.1.107
   1,2-Diacyl-sn-glycerol (dioctadec-11-enoyl, n-C18:1) + ATP -> ADP + H+ + 1,2-dioctadec-11-enoyl-sn-glycerol 3-phosphate  (cytoplasm)
   Genes: WP_003645924.1 or LBP_RS07505 or C7M33_RS11030

119. Ethanolamine-Phosphate Cytidylyltransferase, EC 2.7.7.14
   (2-Aminoethyl)phosphonate + CTP + H+ -> CMP-2-aminoethylphosphonate + Diphosphate  (cytoplasm)
   Genes: LBP_RS05655

120. Glycerol 1,2-cyclic phosphate 2-glycerophosphohydrolase
   Glycerol 1,2-cyclic phosphate + H2O <-> DL-Glyceryl 1-phosphate  (cytoplasm)
   Genes: WP_003646577.1 or WP_003645412.1

121. Glycerophosphodiester Phosphodiesterase (Glycerophosphocholine), EC 3.1.4.2, 3.1.4.46
   sn-Glycero-3-phosphocholine + H2O -> Choline + Glycerol 3-phosphate + H+  (cytoplasm)
   Genes: LBP_RS05845 or LBP_RS10410 or LBP_RS09435 or C7M33_RS12980 or WP_003645412.1 or WP_003646577.1

122. Choline dehydrogenase (NADP)
   Choline + NADP+ <-> betaine aldehyde + H+ + NADPH  (cytoplasm)
   Genes: LBP_RS11510 or WP_033099008.1 or WP_003646307.1 or LBP_RS06215 or C7M33_RS01395 or LBP_RS01380 or WP_003645142.1 or C7M33_RS09815 or LBP_RS14215 or LBP_RS12180

123. Choline Kinase, EC 2.7.1.32
   ATP + Choline -> ADP + choline phosphate(1-) + H+  (cytoplasm)
   Genes: LBP_RS06505 or mvk

124. Glycerophosphodiester phosphodiesterase (Glycerophosphoethanolamine), EC 3.1.4.46
   sn-Glycero-3-phosphoethanolamine + H2O -> Ethanolamine + Glycerol 3-phosphate + H+  (cytoplasm)
   Genes: LBP_RS05845 or LBP_RS10410 or LBP_RS09435 or C7M33_RS12980 or WP_003646577.1 or WP_003645412.1

125. Glycerophosphodiester phosphodiesterase (Glycerophosphoglycerol), EC 3.1.4.46
   Glycerophosphoglycerol + H2O -> Glycerol 3-phosphate + Glycerol + H+  (cytoplasm)
   Genes: LBP_RS09435 or C7M33_RS12980 or LBP_RS10410 or LBP_RS05845

126. anteisoheptadecanoyl-Diacylglycerol kinase, EC 2.7.1.107
   1,2-Dianteisoheptadecanoyl-sn-glycerol + ATP -> ADP + H+ + 1,2-dianteisoheptadecanoyl-sn-glycerol 3-phosphate (14-methyl-hexadecanoyl, anteiso-C17)  (cytoplasm)
   Genes: WP_003645924.1 or C7M33_RS11030 or LBP_RS07505

127. anteisopentadecanoyl-Diacylglycerol kinase, EC 2.7.1.107
   1,2-Dianteisopentadecanoyl-sn-glycerol + ATP -> ADP + H+ + 1,2-dianteisopentadecanoyl-sn-glycerol 3-phosphate (12-methyl-tetradecanoyl, anteiso-C15)  (cytoplasm)
   Genes: C7M33_RS11030 or LBP_RS07505 or WP_003645924.1

128. isoheptadecanoyl-Diacylglycerol kinase, EC 2.7.1.107
   1,2-Diisoheptadecanoyl-sn-glycerol + ATP -> ADP + H+ + 1,2-diisoheptadecanoyl-sn-glycerol 3-phosphate (15-methyl-hexadecanoyl, iso-C17)  (cytoplasm)
   Genes: WP_003645924.1 or C7M33_RS11030 or LBP_RS07505

129. isohexadecanoyl-Diacylglycerol kinase, EC 2.7.1.107
   1,2-Diisohexadecanoyl-sn-glycerol + ATP -> ADP + H+ + 1,2-diisohexadecanoyl-sn-glycerol 3-phosphate (14-methyl-pentadecanoyl, iso-C16)  (cytoplasm)
   Genes: WP_003645924.1 or LBP_RS07505 or C7M33_RS11030

130. isopentadecanoyl-Diacylglycerol kinase, EC 2.7.1.107
   1,2-Diisopentadecanoyl-sn-glycerol + ATP -> ADP + H+ + 1,2-diisopentadecanoyl-sn-glycerol 3-phosphate (13-methyl-tetradecanoyl, iso-C15)  (cytoplasm)
   Genes: LBP_RS07505 or C7M33_RS11030 or WP_003645924.1

131. isotetradecanoyl-Diacylglycerol kinase, EC 2.7.1.107
   1,2-Diisotetradecanoyl-sn-glycerol + ATP -> ADP + H+ + 1,2-diisotetradecanoyl-sn-glycerol 3-phosphate (12-methyl-tridecanoyl, iso-C14)  (cytoplasm)
   Genes: LBP_RS07505 or C7M33_RS11030 or WP_003645924.1

132. Lysolecithin 2,3-acylmutase
   2-Acyl-Sn-Glycero-3-Phosphocholine <-> lysophosphatidylcholine  (cytoplasm)
   Genes: glmM or LBP_RS03020

133. CTP:N-methylethanolamine-phosphate cytidylyltransferase
   N-methylethanolaminium phosphate(1-) + CTP + H+ <-> CDP-N-methylethanolamine + Diphosphate  (cytoplasm)
   Genes: C7M33_RS13985 or LBP_RS06845

134. Phosphoethanolamine Cytidyltransferase, EC 2.7.7.14
   CTP + O-phosphonatoethanaminium(1-) + H+ -> CDP-ethanolamine(1-) + Diphosphate  (cytoplasm)
   Genes: LBP_RS05655

135. Alkyl Acylglycerol Phosphoethanolamine Transferase
   1-alkyl 2-acylglycerol + CDP-ethanolamine(1-) + H+ -> 1-alkyl 2-acylglycerol 3-phosphoethanolamine + CMP + H2O  (cytoplasm)
   Genes: LBP_RS08680 or WP_003640859.1

136. CDP-ethanolamine:N-acylsphingosine ethanolaminephosphotransferase
   CDP-ethanolamine(1-) + N-acylsphingosine -> CMP + H+ + Ceramide phosphoethanolamine  (cytoplasm)
   Genes: WP_003646391.1 or WP_003646392.1

Genes: C7M33_RS03850, LBP_RS12175, LBP_RS06250, LBP_RS07835, C7M33_RS14935, LBP_RS08680, WP_003640859.1, WP_003646017.1, WP_015640878.1, WP_003641685.1, 767468.48.2198.peg, 767468.48.977.peg, LBP_RS11510, WP_033099008.1, WP_003646307.1, LBP_RS06215, C7M33_RS01395, LBP_RS01380, WP_003645142.1, C7M33_RS09815, LBP_RS14215, LBP_RS12180, LBP_RS06505, mvk, LBP_RS12995, WP_003646392.1, WP_003646391.1, LBP_RS04975, LBP_RS03830, WP_003645924.1, LBP_RS07505, C7M33_RS11030, C7M33_RS14885, LBP_RS07785, LBP_RS05655, WP_024272607.1, LBP_RS06070, LBP_RS06935, tagD, LBP_RS04595, LBP_RS01095, LBP_RS02740, WP_041142673.1, WP_015639932.1, LBP_RS01565, WP_003646577.1, WP_003645412.1, LBP_RS01560, glpK, WP_003645802.1, LBP_RS03080, LBP_RS05845, LBP_RS10410, LBP_RS09435, C7M33_RS12980, WP_015380668.1, LBP_RS10245, glmM, LBP_RS03020, C7M33_RS13985, LBP_RS06845, WP_003645558.1, pgsA, LBP_RS09265